AGORA2 Escherichia coli P0299917 1: Folate metabolism
Organism: Escherichia coli P0299917 1
24 reactions and 20 genes.

1. 4-amino-4-deoxychorismate synthase (ADCS), EC 2.6.1.85
   chorismate + L-glutamine → 4-amino-4-deoxychorismate + L-glutamate  (cytosol)
   Genes: 1116047.3.2371_22.peg or 1116047.3.4292_21.peg

2. 4-aminobenzoate synthase (ADCL), EC 4.1.3.38
   4-amino-4-deoxychorismate → 4-Aminobenzoate + proton + Pyruvate  (cytosol)
   Genes: 1116047.3.1372.peg

3. dihydropteroate synthase (DHPS), EC 2.5.1.15
   2-Amino-4-hydroxy-6-hydroxymethyl-7,8-dihydropteridine + 4-Aminobenzoate → Dihydropteroate + Water  (cytosol)
   Genes: ECP02999171_RS19900

4. dihydrofolate synthase (DHFS), EC 6.3.2.12
   ATP + Dihydropteroate + L-glutamate → ADP + 7,8-Dihydrofolate + proton + hydrogenphosphate  (cytosol)
   Genes: 1116047.3.2976_11_19.peg

5. dihydrofolate reductase (DHFOR2), EC 1.5.1.3
   7,8-Dihydrofolate + Nicotinamide adenine dinucleotide phosphate ⇌ Folate + Nicotinamide adenine dinucleotide phosphate - reduced  (cytosol)
   Genes: ECP02999171_RS10855 or (ECP02999171_RS01050 or ECP02999171_RS23675)

6. Dihydrofolate Reductase (DHFR), EC 1.5.1.3
   7,8-Dihydrofolate + proton + Nicotinamide adenine dinucleotide phosphate - reduced ⇌ Nicotinamide adenine dinucleotide phosphate + 5,6,7,8-Tetrahydrofolate  (cytosol)
   Genes: 1116047.3.203_12.peg

7. TetrahydrofolateL-glutamate gamma-ligase (ADP-forming) (FPGS_tm), EC 6.3.2.17
   ATP + L-glutamate + 5,6,7,8-Tetrahydrofolate → ADP + proton + hydrogenphosphate + Tetrahydrofolyl-[Glu](2)  (cytosol)
   Genes: 1116047.3.2976_11_19.peg

8. dihydropteroate synthase (FOLD3), EC 2.5.1.15
   2-Amino-4-hydroxy-6-hydroxymethyl-7,8-dihydropteridine diphosphate + 4-Aminobenzoate → Dihydropteroate + Diphosphate  (cytosol)
   Genes: 1116047.3.3971.peg

9. Folylpolyglutamate Synthetase (10Fthf) (FPGS7), EC 6.3.2.17
   10-Formyltetrahydrofolate + ATP + 4 L-glutamate → 10-formyltetrahydrofolate-[Glu](5) + ADP + 3 Water + proton + hydrogenphosphate  (cytosol)
   Genes: ECP02999171_RS14980 and ECP02999171_RS14980

10. alkaline phosphatase (Dihydroneopterin) (AKP1), EC 3.1.3.1
   7,8-dihydroneopterin 3-triphosphate(4-) + 3 Water → Dihydroneopterin + 2 proton + 3 hydrogenphosphate  (cytosol)
   Genes: ECP02999171_RS02950

11. dihydroneopterin aldolase (DHNPA), EC 4.1.2.25
   Dihydroneopterin → 2-Amino-4-hydroxy-6-hydroxymethyl-7,8-dihydropteridine + glycolaldehyde  (cytosol)
   Genes: 1116047.3.3845_7.peg

12. 2-amino-4-hydroxy-6-hydroxymethyldihydropteridine diphosphokinase (HPPK), EC 2.7.6.3
   2-Amino-4-hydroxy-6-hydroxymethyl-7,8-dihydropteridine + ATP → 2-Amino-4-hydroxy-6-hydroxymethyl-7,8-dihydropteridine diphosphate + AMP + proton  (cytosol)
   Genes: 1116047.3.300.peg

13. Meso-diaminopimelate D-dehydrogenase (DAPMDH), EC 1.4.1.16
   meso-2,6-Diaminoheptanedioate + Water + Nicotinamide adenine dinucleotide phosphate ⇌ proton + L-2-Amino-6-oxopimelate + Nicotinamide adenine dinucleotide phosphate - reduced + Ammonium  (cytosol)
   Genes: 1116047.3.3590.peg

14. Dihydroneopterin triphosphate pyrophosphatase (DNTPPA), EC 3.6.1.-
   7,8-dihydroneopterin 3-triphosphate(4-) + Water → Dihydroneopterin monophosphate + proton + Diphosphate  (cytosol)

15. Dihydroneopterin monophosphate dephosphorylase (DNMPPA), EC 3.6.1.-
   Dihydroneopterin monophosphate + Water → Dihydroneopterin + hydrogenphosphate  (cytosol)

16. 5-Formethyltetrahydrofolate Cyclo-Ligase (FTHFCL), EC 6.3.3.2
   5-formyltetrahydrofolate(2-) + ATP → ADP + 5,10-Methenyltetrahydrofolate + hydrogenphosphate  (cytosol)
   Genes: ECP02999171_RS18450

17. Methenyltetrahydrofolate Cyclohydrolase (MTHFC), EC 3.5.4.9
   Water + 5,10-Methenyltetrahydrofolate ⇌ 10-Formyltetrahydrofolate + proton  (cytosol)
   Genes: ECP02999171_RS03695 and ECP02999171_RS03695

18. formyltetrahydrofolate deformylase (FTHFD), EC 3.5.1.10
   10-Formyltetrahydrofolate + Water → Formate + proton + 5,6,7,8-Tetrahydrofolate  (cytosol)
   Genes: ECP02999171_RS07855

19. Methylenetetrahydrofolate Dehydrogenase (NADP) (MTHFD), EC 1.5.1.5
   5,10-Methylenetetrahydrofolate + Nicotinamide adenine dinucleotide phosphate ⇌ 5,10-Methenyltetrahydrofolate + Nicotinamide adenine dinucleotide phosphate - reduced  (cytosol)
   Genes: ECP02999171_RS03695 and ECP02999171_RS03695

20. methylenetetrahydrofolate reductase NADPH2 (METFR), EC 1.5.1.20
   5-Methyltetrahydrofolate + Nicotinamide adenine dinucleotide phosphate ⇌ 2 proton + 5,10-Methylenetetrahydrofolate + Nicotinamide adenine dinucleotide phosphate - reduced  (cytosol)
   Genes: ECP02999171_RS24915

21. GTP 7, 8-8, 9-Dihydrolase (r0120), EC 3.5.4.16
   GTP + Water → Formamidopyrimidine nucleoside triphosphate  (cytosol)
   Genes: ECP02999171_RS14200

22. Formamidopyrimidine Nucleoside Triphosphate 7, 8-8, 9-Dihydrolase (r0775), EC 3.5.4.16
   Formamidopyrimidine nucleoside triphosphate + Water → 2,5-Diaminopyrimidine nucleoside triphosphate + Formate + proton  (cytosol)
   Genes: ECP02999171_RS14200

23. GTP 7, 8-8, 9-Dihydrolase (r0777), EC 3.5.4.16
   2,5-Diaminopyrimidine nucleoside triphosphate → 2,5-Diamino-6-(5-triphosphoryl-3,4-trihydroxy-2-oxopentyl)- amino-4-oxopyrimidine  (cytosol)
   Genes: ECP02999171_RS14200

24. 2-Amino-4-Hydroxy-6- (Erythro-1, 2, 3-Trihydroxypropyl) Dihydropteridine Triphosphate 7, 8-8, 9-Dihydrolase (r0708), EC 3.5.4.16
   7,8-dihydroneopterin 3-triphosphate(4-) + Water → 2,5-Diamino-6-(5-triphosphoryl-3,4-trihydroxy-2-oxopentyl)- amino-4-oxopyrimidine  (cytosol)
   Genes: ECP02999171_RS14200

Genes: 1116047.3.1372.peg, 1116047.3.2371_22.peg, 1116047.3.4292_21.peg, ECP02999171_RS02950, 1116047.3.3590.peg, ECP02999171_RS10855, ECP02999171_RS01050, ECP02999171_RS23675, 1116047.3.203_12.peg, 1116047.3.2976_11_19.peg, 1116047.3.3845_7.peg, ECP02999171_RS19900, 1116047.3.3971.peg, ECP02999171_RS14980, ECP02999171_RS18450, ECP02999171_RS07855, 1116047.3.300.peg, ECP02999171_RS24915, ECP02999171_RS03695, ECP02999171_RS14200